Vitamins and Cofactor Biosynthesis in an organism or community that the file does not name
Subsystem of SRR9205927.asm1 (Gibbons-Lab/2021_microbiome_course_data), a genome-scale metabolic model of an organism or community that the file does not name. It holds 5 reactions and 3 genes.
The model file names no subsystems; reactions are grouped by the subsystem or pathway that their identifiers have in BiGG, VMH, KEGG or MetaCyc, so a group may be only a fragment of its pathway.

reaction | equation | compartment | EC | gene rule | PMID
Hydroxymethylpyrimidine kinase (CTP) | 4-Amino-5-hydroxymethyl-2-methylpyrimidine + CTP → 4-Amino-2-methyl-5-phosphomethylpyrimidine + CDP + H+ | cytosol | - | k141_112_94 | -
Hydroxymethylpyrimidine kinase (UTP) | 4-Amino-5-hydroxymethyl-2-methylpyrimidine + UTP → 4-Amino-2-methyl-5-phosphomethylpyrimidine + H+ + UDP | cytosol | - | k141_112_94 | -
Hydroxymethylpyrimidine kinase (GTP) | 4-Amino-5-hydroxymethyl-2-methylpyrimidine + GTP → 4-Amino-2-methyl-5-phosphomethylpyrimidine + GDP + H+ | cytosol | - | k141_112_94 | -
5,10-methylenetetrahydrofolate reductase (FADH2) | FADH2 + H+ + 5,10-Methylenetetrahydrofolate → 5-Methyltetrahydrofolate + FAD | cytosol | 1.7.99.5 | k141_83_85 | -
Phosphopantothenate-cysteine ligase | D-4'-Phosphopantothenate + CTP + L-Cysteine → N-((R)-4-Phosphopantothenoyl)-L-cysteine + CDP + H+ + Phosphate | cytosol | 6.3.2.5 | k141_20_149 | -

Genes: k141_112_94, k141_83_85, k141_20_149